Citrate cycle (TCA cycle) in Staphylothermus marinus (strain ATCC 43588 / DSM 3639 / F1)
Subsystem of Path2Models BMID000000141849, a genome-scale metabolic model of Staphylothermus marinus (strain ATCC 43588 / DSM 3639 / F1). It holds 18 reactions and 24 genes.
The model assigns no subsystems; reactions are grouped by the KEGG pathway of their KEGG reaction, so a group may be only a fragment of its pathway. Arrows are two-way because the pipeline did not curate directions.

- H2O + cis-aconitate(3-) ⇌ citrate in the intracellular. citrate hydro-lyase (cis-aconitate-forming) (EC 4.2.1.3, 4.2.1.4), encoded by MetaCyc_GHK2_633_MONOMER.
- H2O + acetyl-CoA(4-) + oxaloacetate ⇌ H(+) + CoA + citrate in the intracellular. acetyl-CoA:oxaloacetate C-acetyltransferase (thioester-hydrolysing) (EC 2.3.3.1, 2.3.3.3, 4.1.3.7), no gene assigned.
- H(+) + oxalatosuccinate(3-) ⇌ CO(2) + 2-oxoglutarate in the intracellular. oxalosuccinate carboxy-lyase (2-oxoglutarate-forming) (EC 1.1.1.41, 1.1.1.42, 4.1.1.-), no gene assigned.
- 2 H(+) + CO(2) + 2 reduced ferredoxin + succinyl-CoA(5-) ⇌ CoA + 2 oxidized ferredoxin + 2-oxoglutarate in the intracellular. 2-oxoglutarate:ferredoxin oxidoreductase (decarboxylating) (EC 1.2.7.3), encoded by SMAR_RS07500 or SMAR_RS07505 or lpdA.
- 2 H(+) + 2-oxoglutarate + Thiamine diphosphate ⇌ CO(2) + 3-Carboxy-1-hydroxypropyl-ThPP in the intracellular. R00621 (EC 1.2.4.2), encoded by lpdA or SMAR_RS07500 or SMAR_RS07505.
- [Dihydrolipoyllysine-residue succinyltransferase] S-succinyldihydrolipoyllysine + Thiamine diphosphate ⇌ 3-Carboxy-1-hydroxypropyl-ThPP + Enzyme N6-(lipoyl)lysine in the intracellular. R03316 (EC 1.2.4.2), encoded by lpdA or SMAR_RS07500 or SMAR_RS07505.
- H(+) + NADH(2-) + Enzyme N6-(lipoyl)lysine ⇌ dihydrolipoylprotein + NAD(+) in the intracellular. enzyme N6-(dihydrolipoyl)lysine:NAD+ oxidoreductase (EC 1.8.1.4), encoded by lpdA or SMAR_RS07500 or SMAR_RS07505 or porB or SMAR_RS05175 or SMAR_RS05180 or SMAR_RS05185 or SMAR_RS07520 or SMAR_RS07525 or SMAR_RS07530 or SMAR_RS07535.
- dihydrolipoylprotein + succinyl-CoA(5-) ⇌ CoA + [Dihydrolipoyllysine-residue succinyltransferase] S-succinyldihydrolipoyllysine in the intracellular. succinyl-CoA:enzyme N6-(dihydrolipoyl)lysine S-succinyltransferase (EC 2.3.1.61), encoded by lpdA or SMAR_RS07500 or SMAR_RS07505.
- dihydrolipoylprotein + acetyl-CoA(4-) ⇌ CoA + [Dihydrolipoyllysine-residue acetyltransferase] S-acetyldihydrolipoyllysine in the intracellular. acetyl-CoA:enzyme N6-(dihydrolipoyl)lysine S-acetyltransferase (EC 2.3.1.12), encoded by lpdA or porB or SMAR_RS05175 or SMAR_RS05180 or SMAR_RS05185 or SMAR_RS07520 or SMAR_RS07525 or SMAR_RS07530 or SMAR_RS07535.
- H(+) + [Dihydrolipoyllysine-residue acetyltransferase] S-acetyldihydrolipoyllysine + Thiamine diphosphate ⇌ 2-Hydroxyethyl-ThPP + Enzyme N6-(lipoyl)lysine in the intracellular. R03270 (EC 1.2.4.1), encoded by lpdA or porB or SMAR_RS05175 or SMAR_RS05180 or SMAR_RS05185 or SMAR_RS07520 or SMAR_RS07525 or SMAR_RS07530 or SMAR_RS07535.
- H(+) + H(+) + pyruvate + Thiamine diphosphate ⇌ CO(2) + 2-Hydroxyethyl-ThPP in the intracellular. pyruvate:thiamin diphosphate acetaldehydetransferase (decarboxylating) (EC 1.2.4.1, 2.2.1.6, 4.1.1.1), encoded by lpdA or porB or SMAR_RS05175 or SMAR_RS05180 or SMAR_RS05185 or SMAR_RS07520 or SMAR_RS07525 or SMAR_RS07530 or SMAR_RS07535.
- H(+) + CO(2) + reduced ferredoxin + acetyl-CoA(4-) ⇌ CoA + oxidized ferredoxin + pyruvate in the intracellular. pyruvate:ferredoxin 2-oxidoreductase (CoA-acetylating) (EC 1.2.7.-, 1.2.7.1), encoded by porB or SMAR_RS05175 or SMAR_RS05180 or SMAR_RS05185 or SMAR_RS07520 or SMAR_RS07525 or SMAR_RS07530 or SMAR_RS07535 or lpdA or MetaCyc_GHK2_291_MONOMER or MetaCyc_GHK2_1030_MONOMER or MetaCyc_GHK2_1031_MONOMER or MetaCyc_GHK2_1501_MONOMER or MetaCyc_GHK2_1502_MONOMER or MetaCyc_GHK2_1503_MONOMER or MetaCyc_GHK2_1504_MONOMER.
- pyruvate + ATP + bicarbonate ⇌ H(+) + oxaloacetate + ADP + phosphate in the intracellular. Pyruvate:carbon-dioxide ligase (ADP-forming) (EC 6.4.1.1), encoded by SMAR_RS00705 or oadA or MetaCyc_GHK2_140_MONOMER.
- H(+) + NADH(2-) + oxaloacetate ⇌ NAD(+) + (S)-malate in the intracellular. (S)-malate:NAD+ oxidoreductase (EC 1.1.1.299, 1.1.1.37, 1.1.1.38), no gene assigned.
- H2O + fumarate(2-) ⇌ (S)-malate in the intracellular. (S)-malate hydro-lyase (fumarate-forming) (EC 4.2.1.2), no gene assigned.
- ADP + phosphate + succinyl-CoA(5-) ⇌ CoA + succinate(2-) + ATP in the intracellular. Succinate:CoA ligase (ADP-forming) (EC 6.2.1.4, 6.2.1.5), encoded by sucC or sucD.
- H(+) + CoA + succinate(2-) + GTP ⇌ GDP(2-) + phosphate + succinyl-CoA(5-) in the intracellular. Succinate:CoA ligase (GDP-forming) (EC 6.2.1.4), encoded by sucC or sucD.
- H(+) + phosphate + IDP + succinyl-CoA(5-) ⇌ CoA + succinate(2-) + ITP(3-) in the intracellular. Succinate:CoA ligase (IDP-forming) (EC 6.2.1.4), encoded by sucC or sucD.

Genes: lpdA, SMAR_RS07500, SMAR_RS07505, porB, SMAR_RS05175, SMAR_RS05180, SMAR_RS05185, SMAR_RS07520, SMAR_RS07525, SMAR_RS07530, SMAR_RS07535, MetaCyc_GHK2_291_MONOMER, MetaCyc_GHK2_1030_MONOMER, MetaCyc_GHK2_1031_MONOMER, MetaCyc_GHK2_1501_MONOMER, MetaCyc_GHK2_1502_MONOMER, MetaCyc_GHK2_1503_MONOMER, MetaCyc_GHK2_1504_MONOMER, sucC, sucD, SMAR_RS00705, oadA, MetaCyc_GHK2_140_MONOMER, MetaCyc_GHK2_633_MONOMER